Citric Acid Cycle in Clostridium beijerinckii NCIMB 8052
Subsystem of Clostridium beijerinckii NCIMB 8052 (jmcamza/biotech-strains-gems), a genome-scale metabolic model of Clostridium beijerinckii NCIMB 8052. It holds 5 reactions and 4 genes.
The model file names no subsystems; reactions are grouped by the subsystem or pathway that their identifiers have in BiGG, VMH, KEGG or MetaCyc, so a group may be only a fragment of its pathway.

- Citrate <-> Isocitrate in the cytosol. Aconitase (EC 4.2.1.3), encoded by KDJ94_RS00405 [WP_011967435_1].
- Cis-Aconitate + H2O <-> Isocitrate in the cytosol. Aconitase (half-reaction B, Isocitrate hydro-lyase) (EC 4.2.1.3), encoded by KDJ94_RS00405 [WP_011967435_1].
- Isocitrate + Nicotinamide adenine dinucleotide phosphate <-> 2-Oxoglutarate + CO2 + Nicotinamide adenine dinucleotide phosphate - reduced in the cytosol. Isocitrate dehydrogenase (NADP) (EC 1.1.1.42), encoded by KDJ94_RS22015 [WP_012060356_1].
- Citrate <-> Cis-Aconitate + H2O in the cytosol. Aconitase (half-reaction A, Citrate hydro-lyase) (EC 4.2.1.3), encoded by KDJ94_RS00405 [WP_011967435_1].
- Fumarate + H2O <-> L-Malate in the cytosol. Fumarase (EC 4.2.1.2), encoded by KDJ94_RS01110 [WP_011967541_1] and KDJ94_RS01115 [WP_011967542_1].

Genes: KDJ94_RS00405, KDJ94_RS01110, KDJ94_RS01115, KDJ94_RS22015